# Lipoic acid metabolism - Chlamydia trachomatis E/SotonE4
KEGG pathway ctre00785
Organism: Chlamydia trachomatis E/SotonE4 (Prokaryotes > Bacteria > Chlamydiota > Chlamydia)
Projected from a reference pathway through KEGG orthologs, so not all of it need apply to this organism.
Class: Metabolism > Metabolism of cofactors and vitamins

Pyruvate oxidation, pyruvate => acetyl-CoA (module M00307, complete in this genome)
(1) Pyruvate + Thiamin diphosphate => 2-(alpha-Hydroxyethyl)thiamine diphosphate. Pyruvate + Thiamin diphosphate <=> 2-(alpha-Hydroxyethyl)thiamine diphosphate + CO2 (R00014, EC 1.2.4.1). Catalysed by pyruvate dehydrogenase E1 component subunit alpha: SOTONE4_00253; pyruvate dehydrogenase E1 component subunit beta: SOTONE4_00254.
(2) 2-(alpha-Hydroxyethyl)thiamine diphosphate + Enzyme N6-(lipoyl)lysine <=> [Dihydrolipoyllysine-residue acetyltransferase] S-acetyldihydrolipoyllysine + Thiamin diphosphate (R03270, EC 1.2.4.1). Catalysed by pyruvate dehydrogenase E1 component subunit alpha: SOTONE4_00253; pyruvate dehydrogenase E1 component subunit beta: SOTONE4_00254.
(3) [Dihydrolipoyllysine-residue acetyltransferase] S-acetyldihydrolipoyllysine => Acetyl-CoA + Enzyme N6-(dihydrolipoyl)lysine. Acetyl-CoA + Enzyme N6-(dihydrolipoyl)lysine <=> CoA + [Dihydrolipoyllysine-residue acetyltransferase] S-acetyldihydrolipoyllysine (R02569, EC 2.3.1.12). Catalysed by pyruvate dehydrogenase E2 component (dihydrolipoyllysine-residue acetyltransferase): SOTONE4_00255.
* Alternative to steps 1-3: Pyruvate => Acetyl-CoA. Pyruvate + CoA + NAD+ <=> Acetyl-CoA + CO2 + NADH + H+ (R00209, EC 1.2.1.104). Catalysed by pyruvate dehydrogenase E1 component subunit alpha: SOTONE4_00253; pyruvate dehydrogenase E1 component subunit beta: SOTONE4_00254; dihydrolipoyl dehydrogenase: SOTONE4_00589; pyruvate dehydrogenase E2 component (dihydrolipoyllysine-residue acetyltransferase): SOTONE4_00255.
(4) Enzyme N6-(dihydrolipoyl)lysine <=> Enzyme N6-(lipoyl)lysine. Enzyme N6-(dihydrolipoyl)lysine + NAD+ <=> Enzyme N6-(lipoyl)lysine + NADH + H+ (R07618, EC 1.8.1.4). Catalysed by dihydrolipoyl dehydrogenase: SOTONE4_00589.

Lipoic acid biosynthesis, plants and bacteria, octanoyl-ACP => dihydrolipoyl-E2/H (module M00881, partly present)
(1) Octanoyl-[acp] => [Lipoyl-carrier protein E2]-N6-octanoyl-L-lysine. Reaction R12427. No gene is listed for this step.
(2) [Lipoyl-carrier protein E2]-N6-octanoyl-L-lysine => Enzyme N6-(dihydrolipoyl)lysine. [Lipoyl-carrier protein E2]-N6-octanoyl-L-lysine + [Fe-S] cluster scaffold protein carrying a [4Fe-4S]2+ cluster + 2 S-Adenosyl-L-methionine + 2 Reduced [2Fe-2S] ferredoxin + 8 H+ <=> Enzyme N6-(dihydrolipoyl)lysine + [Fe-S] cluster scaffold protein + 2 Hydrogen sulfide + 4 Fe2+ + 2 L-Methionine + 2 5'-Deoxyadenosine + 2 Oxidized [2Fe-2S] ferredoxin (R12423, EC 2.8.1.8). Catalysed by lipoyl synthase: SOTONE4_00590.
(3) From the substrate of step 1: Octanoyl-[acp] => [Glycine cleavage system H]-N6-octanoyl-L-lysine. Reaction R12428. No gene is listed for this step.
(4) [Glycine cleavage system H]-N6-octanoyl-L-lysine => Dihydrolipoylprotein. [Glycine cleavage system H]-N6-octanoyl-L-lysine + [Fe-S] cluster scaffold protein carrying a [4Fe-4S]2+ cluster + 2 S-Adenosyl-L-methionine + 2 Reduced [2Fe-2S] ferredoxin + 8 H+ <=> Dihydrolipoylprotein + [Fe-S] cluster scaffold protein + 2 Hydrogen sulfide + 4 Fe2+ + 2 L-Methionine + 2 5'-Deoxyadenosine + 2 Oxidized [2Fe-2S] ferredoxin (R12424, EC 2.8.1.8). Catalysed by lipoyl synthase: SOTONE4_00590.

Further reactions
* Dihydrolipoylprotein <=> Lipoylprotein. Dihydrolipoylprotein + NAD+ <=> Lipoylprotein + NADH + H+ (R03815, EC 1.8.1.4). Catalysed by dihydrolipoyl dehydrogenase: SOTONE4_00589.
* 2-Oxoglutarate + Thiamin diphosphate => 3-Carboxy-1-hydroxypropyl-ThPP. 2-Oxoglutarate + Thiamin diphosphate <=> 3-Carboxy-1-hydroxypropyl-ThPP + CO2 (R00621, EC 1.2.4.2). Catalysed by 2-oxoglutarate dehydrogenase E1 component: SOTONE4_00057.
* 3-Carboxy-1-hydroxypropyl-ThPP + Enzyme N6-(lipoyl)lysine <=> [Dihydrolipoyllysine-residue succinyltransferase] S-succinyldihydrolipoyllysine + Thiamin diphosphate (R03316, EC 1.2.4.2). Catalysed by 2-oxoglutarate dehydrogenase E1 component: SOTONE4_00057.
* Links Thiamin diphosphate + 3-Methyl-2-oxobutanoic acid and 2-Methyl-1-hydroxypropyl-ThPP. 3-Methyl-2-oxobutanoic acid + Thiamin diphosphate <=> 2-Methyl-1-hydroxypropyl-ThPP + CO2 (R07599, EC 1.2.4.4). Catalysed by 2-oxoisovalerate dehydrogenase E1 component: SOTONE4_00356.
* Links 2-Methyl-1-hydroxypropyl-ThPP + Enzyme N6-(lipoyl)lysine and Thiamin diphosphate + [Dihydrolipoyllysine-residue (2-methylpropanoyl)transferase] S-(2-methylpropanoyl)dihydrolipoyllysine. 2-Methyl-1-hydroxypropyl-ThPP + Enzyme N6-(lipoyl)lysine <=> [Dihydrolipoyllysine-residue (2-methylpropanoyl)transferase] S-(2-methylpropanoyl)dihydrolipoyllysine + Thiamin diphosphate (R07600, EC 1.2.4.4). Catalysed by 2-oxoisovalerate dehydrogenase E1 component: SOTONE4_00356.
* Links Thiamin diphosphate + 4-Methyl-2-oxopentanoate and 3-Methyl-1-hydroxybutyl-ThPP. 4-Methyl-2-oxopentanoate + Thiamin diphosphate <=> 3-Methyl-1-hydroxybutyl-ThPP + CO2 (R07601, EC 1.2.4.4). Catalysed by 2-oxoisovalerate dehydrogenase E1 component: SOTONE4_00356.
* Links 3-Methyl-1-hydroxybutyl-ThPP + Enzyme N6-(lipoyl)lysine and Thiamin diphosphate + [Dihydrolipoyllysine-residue (2-methylpropanoyl)transferase] S-(3-methylbutanoyl)dihydrolipoyllysine. 3-Methyl-1-hydroxybutyl-ThPP + Enzyme N6-(lipoyl)lysine <=> [Dihydrolipoyllysine-residue (2-methylpropanoyl)transferase] S-(3-methylbutanoyl)dihydrolipoyllysine + Thiamin diphosphate (R07602, EC 1.2.4.4). Catalysed by 2-oxoisovalerate dehydrogenase E1 component: SOTONE4_00356.
* Links Thiamin diphosphate + (S)-3-Methyl-2-oxopentanoic acid and 2-Methyl-1-hydroxybutyl-ThPP. (S)-3-Methyl-2-oxopentanoic acid + Thiamin diphosphate <=> 2-Methyl-1-hydroxybutyl-ThPP + CO2 (R07603, EC 1.2.4.4). Catalysed by 2-oxoisovalerate dehydrogenase E1 component: SOTONE4_00356.
* Links 2-Methyl-1-hydroxybutyl-ThPP + Enzyme N6-(lipoyl)lysine and Thiamin diphosphate + [Dihydrolipoyllysine-residue (2-methylpropanoyl)transferase] S-(2-methylbutanoyl)dihydrolipoyllysine. 2-Methyl-1-hydroxybutyl-ThPP + Enzyme N6-(lipoyl)lysine <=> [Dihydrolipoyllysine-residue (2-methylpropanoyl)transferase] S-(2-methylbutanoyl)dihydrolipoyllysine + Thiamin diphosphate (R07604, EC 1.2.4.4). Catalysed by 2-oxoisovalerate dehydrogenase E1 component: SOTONE4_00356.
* [Dihydrolipoyllysine-residue succinyltransferase] S-glutaryldihydrolipoyllysine => Enzyme N6-(dihydrolipoyl)lysine + Glutaryl-CoA. Glutaryl-CoA + Enzyme N6-(dihydrolipoyl)lysine <=> CoA + [Dihydrolipoyllysine-residue succinyltransferase] S-glutaryldihydrolipoyllysine (R02571, EC 2.3.1.61). Catalysed by 2-oxoglutarate dehydrogenase E2 component (dihydrolipoamide succinyltransferase): SOTONE4_00058, SOTONE4_00420.
* [Dihydrolipoyllysine-residue succinyltransferase] S-succinyldihydrolipoyllysine => Succinyl-CoA + Enzyme N6-(dihydrolipoyl)lysine. Succinyl-CoA + Enzyme N6-(dihydrolipoyl)lysine <=> CoA + [Dihydrolipoyllysine-residue succinyltransferase] S-succinyldihydrolipoyllysine (R02570, EC 2.3.1.61). Catalysed by 2-oxoglutarate dehydrogenase E2 component (dihydrolipoamide succinyltransferase): SOTONE4_00058, SOTONE4_00420.
* (R)-Lipoate => Lipoyl-AMP. ATP + (R)-Lipoate <=> Diphosphate + Lipoyl-AMP (R07770, EC 6.3.1.20). Catalysed by lipoate---protein ligase: SOTONE4_00529, SOTONE4_00293.
* Octanoic acid => [Lipoyl-carrier protein E2]-N6-octanoyl-L-lysine. ATP + Octanoic acid + Lipoyl-carrier protein E2 <=> [Lipoyl-carrier protein E2]-N6-octanoyl-L-lysine + AMP + Diphosphate (R12429, EC 6.3.1.20). Catalysed by lipoate---protein ligase: SOTONE4_00529, SOTONE4_00293.
* (R)-Lipoate => Lipoylprotein. ATP + (R)-Lipoate + Glycine cleavage system H <=> Lipoylprotein + AMP + Diphosphate (R12433, EC 6.3.1.20). Catalysed by lipoate---protein ligase: SOTONE4_00529, SOTONE4_00293.
* Dihydrolipoate => Dihydrolipoyl-AMP. ATP + Dihydrolipoate <=> Dihydrolipoyl-AMP + Diphosphate (R12434). Catalysed by lipoate---protein ligase: SOTONE4_00529, SOTONE4_00293.
* (R)-Lipoate => Enzyme N6-(lipoyl)lysine. ATP + (R)-Lipoate + Lipoyl-carrier protein E2 <=> Enzyme N6-(lipoyl)lysine + AMP + Diphosphate (R12449, EC 6.3.1.20). Catalysed by lipoate---protein ligase: SOTONE4_00529, SOTONE4_00293.

Other genes on the map
* SOTONE4_00290: glycine cleavage system protein H [K02437]

Modules complete in this genome
* Pyruvate oxidation, pyruvate => acetyl-CoA (M00307)
